De Novo Triacylglycerol Biosynthesis TG(10:0/i-19:0/18:0) (SMP0032271, PW033170)

Organism: Homo sapiens
Category: Metabolite Pathway / Metabolic

Description
A triglyceride (TG, triacylglycerol, TAG, or triacylglyceride) is an ester derived from glycerol and three fatty acids. Triglycerides are the main constituents of body fat in humans and other animals, as well as vegetable fat. They are also present in the blood to enable the bidirectional transference of adipose fat and blood glucose from the liver, and are a major component of human skin oils. (Wikipedia) De novo biosynthesis of triglycerides is also known as the phosphatidic acid pathway, and it is mainly associated with the liver and adipose tissue. All membrane-localized enzymes are coloured dark green in the image. First, dihydroxyacetone phosphate (or glycerone phosphate) from glycolysis is used by the cytosolic enzyme glycerol-3-phosphate dehydrogenase [NAD(+)] to synthesize sn-glycerol 3-phosphate. Second, the mitochondrial outer membrane enzyme glycerol-3-phosphate acyltransferase esterifies an acyl-group to the sn-1 position of sn-glycerol 3-phosphate to form 1-acyl-sn-glycerol 3-phosphate (lysophosphatidic acid or LPA). The next three steps are localized to the endoplasmic reticulum membrane. The enzyme 1-acyl-sn-glycerol-3-phosphate acyltransferase converts LPA into phosphatidic acid (1,2-diacyl-sn-glycerol 3-phosphate) by esterifying an acyl-group to the sn-2 position of the glycerol backbone. Next, magnesium-dependent phosphatidate phosphatase catalyzes the conversion of phosphatidic acid into diacylglycerol. Last, the enzyme diacylglycerol O-acyltransferase synthesizes triacylglycerol from diacylglycerol and a fatty acyl-CoA.

Proteins
Glycerol-3-phosphate acyltransferase 1, mitochondrial (GPAM, Q9HCL2); Glycerol-3-phosphate dehydrogenase [NAD(+)], cytoplasmic (GPD1, P21695); 1-acyl-sn-glycerol-3-phosphate acyltransferase alpha (AGPAT1, Q99943); Diacylglycerol O-acyltransferase 1 (DGAT1, O75907); Phosphatidate phosphatase LPIN1 (LPIN1, Q14693)

Metabolites
Coenzyme A; DG(10:0/i-19:0/0:0); Decanoyl-CoA; Dihydroxyacetone phosphate; Glycerol 3-phosphate; Hydrogen Ion; Isononadecanoyl-CoA; LPA(10:0/0:0); NAD; NADH; PA(10:0/i-19:0); Phosphate; Stearoyl-CoA; TG(10:0/i-19:0/18:0); Water

Reactions
1. NADH + Dihydroxyacetone phosphate + Hydrogen Ion => NAD + Glycerol 3-phosphate; enzyme: Glycerol-3-phosphate dehydrogenase [NAD(+)], cytoplasmic (GPD1)
2. Decanoyl-CoA + Glycerol 3-phosphate => Coenzyme A + LPA(10:0/0:0); enzyme: Glycerol-3-phosphate acyltransferase 1, mitochondrial (GPAM)
3. LPA(10:0/0:0) + Isononadecanoyl-CoA => Coenzyme A + PA(10:0/i-19:0); enzyme: 1-acyl-sn-glycerol-3-phosphate acyltransferase alpha (AGPAT1)
4. PA(10:0/i-19:0) + Water => DG(10:0/i-19:0/0:0) + Phosphate; enzyme: Phosphatidate phosphatase LPIN1 (LPIN1)
5. Stearoyl-CoA + DG(10:0/i-19:0/0:0) => Coenzyme A + TG(10:0/i-19:0/18:0); enzyme: Diacylglycerol O-acyltransferase 1 (DGAT1)

Linked pathways
Glycolysis via Dihydroxyacetone phosphate

References
PMID 18238778, PMID 21873652, PMID 16214399, PMID 8944226, PMID 24549054, PMID 7772607, PMID 14702039, PMID 17974005